A KEGG organism pathway
Organism: Endosymbiont of Rhynchophorus ferrugineus (Prokaryotes > Bacteria > other Gammaproteobacteria > Nardonella)
The steps and any description are KEGG's general ones. This genome's genes are matched to them by orthology.
Only part of this genome's gene assignments is listed here.

Reactions
D-Glyceraldehyde 3-phosphate <=> Glycerone phosphate (R01015, EC 5.3.1.1). Catalysed by triosephosphate isomerase (TIM): tpiA (NARRFE1_00830).
D-Fructose 6-phosphate + D-Glyceraldehyde 3-phosphate <=> D-Erythrose 4-phosphate + D-Xylulose 5-phosphate (R01067, EC 2.2.1.1). Catalysed by transketolase: tktA (NARRFE1_00620).
Sedoheptulose 7-phosphate + D-Glyceraldehyde 3-phosphate <=> D-Ribose 5-phosphate + D-Xylulose 5-phosphate (R01641, EC 2.2.1.1). Catalysed by transketolase: tktA.
L-Glutamate <=> L-Glutamyl-tRNA(Glu). tRNA(Glu) + L-Glutamate + ATP <=> L-Glutamyl-tRNA(Glu) + Diphosphate + AMP (R05578, EC 6.1.1.17). Catalysed by glutamyl-tRNA synthetase: gltX (NARRFE1_00580).

The pathway described above: Microbial metabolism in diverse environments - Endosymbiont of Rhynchophorus ferrugineus
KEGG pathway eor01120
Class: Pathway map
